One subsystem of 1349.244 (emmamglass/Bacterial_Pathogens_GENRE_Database), a genome-scale metabolic model of Streptococcus uberis: 7 reactions and 12 genes.
The model file names no subsystems; reactions are grouped by the subsystem or pathway that their identifiers have in BiGG, VMH, KEGG or MetaCyc, so a group may be only a fragment of its pathway.
Gene identifiers with a prefix, such as sub:SUB1086, appear to be sequence matches in KEGG and can belong to other species.

1. 4-Nitrophenylphosphatase, EC 3.1.3.1, 3.1.3.2, 3.1.3.41
   4-Nitrophenyl phosphate + H2O ⇌ PNP + Phosphate  (cytosol)
   Genes: sub:SUB1086 or bph:Bphy_7446

2. vanillin:NAD oxidoreductase, EC 1.2.1.67
   NAD + Vanillin + H2O ⇌ NADH + Vanillate + 2 H+  (cytosol)
   Genes: pstg:E8M01_18255

3. Acylamide aminohydrolase, EC 3.5.1.4
   Benzamide + H2O → NH3 + Benzoate  (cytosol)
   Genes: sub:SUB1020 or vei:Veis_0353 or fbt:D770_25305 or lagg:B0E33_10030 or sub:SUB1353

4. 3-hydroxy-5-oxohexanoyl-CoA:acetate CoA-transferase, EC 2.8.3.-, 2.8.3.8
   3-Hydroxy-5-oxohexanoate + Acetyl-CoA ⇌ 3-Hydroxy-5-oxohexanoyl-CoA + Acetate  (cytosol)
   Genes: sub:SUB1396 or sub:SUB1395

5. Benzoyl phosphate phosphohydrolase, EC 3.6.1.7
   Benzoyl phosphate + H2O → Phosphate + H+ + Benzoate  (cytosol)
   Genes: sub:SUB0394

6. rxn06609, EC 1.1.99.31
   (S)-4-Hydroxymandelate + A ⇌ 4-Hydroxybenzoylformate + AH2  (cytosol)
   Genes: bhm:D558_0941

7. (S)-2-Hydroxy-2-Phenylacetate:Acceptor 2-Oxidoreductase, EC 1.1.99.31
   (S)-Mandelate + FMN ⇌ Benzoylformate + FMNH2  (cytosol)
   Genes: bhm:D558_0941

Genes: sub:SUB1086, bph:Bphy_7446, pstg:E8M01_18255, sub:SUB1020, vei:Veis_0353, fbt:D770_25305, lagg:B0E33_10030, sub:SUB1353, sub:SUB1396, sub:SUB1395, sub:SUB0394, bhm:D558_0941

Subsystem: Aminobenzoate degradation